One subsystem of AGORA2 Eubacterium rectale ERR2221160, a genome-scale metabolic model of Eubacterium rectale ERR2221160, version 2.01: 181 reactions and 24 genes (part 1 of 2).

1. anteisoheptadecanoyl-UDP-glucosyltransferase (monoglucosyl)
   1,2-Dianteisoheptadecanoyl-sn-glycerol + UDPglucose <=> H+ + Monoglucosyl-1,2 dianteisoheptadecanoylglycerol + UDP  (cytosol)
   Genes: ERR2221160.contigs.RAST.CDS.3421

2. anteisoheptadecanoyl-UDP-glucosyltransferase (diglucosyl)
   Monoglucosyl-1,2 dianteisoheptadecanoylglycerol + UDPglucose <=> Diglucosyl-1,2 dianteisoheptadecanoylglycerol + H+ + UDP  (cytosol)
   Genes: ERR2221160.contigs.RAST.CDS.3421

3. 14-methyl-hexa-decanoyl-ACP[acyl-carrier-protein] transferase, EC 2.3.1.180
   14-methyl-hexa-decanoyl-ACP + CoA <=> acyl carrier protein + fa12coa,Anteiso-C17:0 CoA Anteisoheptadecanoyl-CoA  (cytosol)
   Genes: ERR2221160.contigs.RAST.CDS.2610

4. 2-methylbutanoyl-CoA[acyl-carrier-protein] transferase, EC 2.3.1.180
   2-methylbutanoyl-CoA(4-) + acyl carrier protein <=> 2-methylbutanoyl-ACP,2-methylbutyryl-ACP + CoA  (cytosol)
   Genes: ERR2221160.contigs.RAST.CDS.2610

5. 12-methyl-tetra-decanoyl-ACP[acyl-carrier-protein] transferase, EC 2.3.1.180
   12-methyl-tetra-decanoyl-ACP + CoA <=> acyl carrier protein + fa4coa,Anteiso-C15:0 CoA Anteisopentadecanoyl-CoA  (cytosol)
   Genes: ERR2221160.contigs.RAST.CDS.2610

6. 2-methylpropionyl-CoA[acyl-carrier-protein] transferase, EC 2.3.1.180
   acyl carrier protein + isobutyryl-CoA(4-) <=> 2-methylpropionyl-ACP,isobutyryl-ACP + CoA  (cytosol)
   Genes: ERR2221160.contigs.RAST.CDS.2610

7. 14-methyl-pentadecanoyl-ACP[acyl-carrier-protein] transferase, EC 2.3.1.180
   14-methyl-pentadecanoyl-ACP + CoA <=> acyl carrier protein + fa6coa,Iso-C16:0 CoA Isohexadecanoyl-CoA  (cytosol)
   Genes: ERR2221160.contigs.RAST.CDS.2610

8. 15-methyl-hexa-decanoyl-ACP[acyl-carrier-protein] transferase, EC 2.3.1.180
   15-methyl-hexa-decanoyl-ACP + CoA <=> acyl carrier protein + fa11coa, Iso-C17:0 CoA Isoheptadecanoyl-CoA  (cytosol)
   Genes: ERR2221160.contigs.RAST.CDS.2610

9. 13-methyl-tetra-decanoyl-ACP[acyl-carrier-protein] transferase, EC 2.3.1.180
   13-methyl-tetra-decanoyl-ACP + CoA <=> acyl carrier protein + fa3coa,Iso-C15:0 CoA Isopentadecanoyl-CoA  (cytosol)
   Genes: ERR2221160.contigs.RAST.CDS.2610

10. 12-methyl-tridecanoyl-ACP[acyl-carrier-protein] transferase, EC 2.3.1.180
   12-methyl-tridecanoyl-ACP + CoA <=> acyl carrier protein + fa1coa,Iso-C14:0 CoA Isotetradecanoyl-CoA  (cytosol)
   Genes: ERR2221160.contigs.RAST.CDS.2610

11. 3-methylbutanoyl-CoA[acyl-carrier-protein] transferase, EC 2.3.1.180
   acyl carrier protein + Isovaleryl-CoA <=> 3-methylbutanoyl-ACP,isovaleryl-ACP + CoA  (cytosol)
   Genes: ERR2221160.contigs.RAST.CDS.2610

12. hexadecanoyl-ACP[acyl-carrier-protein] transferase, EC 2.3.1.180
   CoA + Palmitoyl-ACP (n-C16:0ACP) <=> acyl carrier protein + Palmitoyl-CoA (n-C16:0CoA)  (cytosol)
   Genes: ERR2221160.contigs.RAST.CDS.2610

13. stearyl-ACP[acyl-carrier-protein] transferase, EC 2.3.1.180
   CoA + Octadecanoyl-ACP (n-C18:0ACP) <=> acyl carrier protein + Stearoyl-CoA (n-C18:0CoA)  (cytosol)
   Genes: ERR2221160.contigs.RAST.CDS.2610

14. tetradecanoyl-ACP[acyl-carrier-protein] transferase, EC 2.3.1.180
   CoA + Myristoyl-ACP (n-C14:0ACP) <=> acyl carrier protein + Tetradecanoyl-CoA (n-C14:0CoA)  (cytosol)
   Genes: ERR2221160.contigs.RAST.CDS.2610

15. myristoyl-1-acylglycerol-3-phosphate O-acyltransferase, EC 2.3.1.51
   1-tetradecanoyl-sn-glycerol 3-phosphate + Tetradecanoyl-CoA (n-C14:0CoA) => CoA + 1,2-ditetradecanoyl-sn-glycerol 3-phosphate  (cytosol)
   Genes: ERR2221160.contigs.RAST.CDS.1818 or ERR2221160.contigs.RAST.CDS.835

16. CDP-diacylglycerol synthetase (n-C14:0), EC 2.7.7.41
   CTP + H+ + 1,2-ditetradecanoyl-sn-glycerol 3-phosphate => CDP-1,2-ditetradecanoylglycerol + Diphosphate  (cytosol)
   Genes: ERR2221160.contigs.RAST.CDS.3659

17. Phosphatidylglycerol synthase (n-C14:0), EC 2.7.8.5
   CDP-1,2-ditetradecanoylglycerol + Glycerol 3-phosphate => CMP + H+ + Phosphatidylglycerophosphate (ditetradecanoyl, n-C14:0)  (cytosol)
   Genes: ERR2221160.contigs.RAST.CDS.1849 or ERR2221160.contigs.RAST.CDS.236 or ERR2221160.contigs.RAST.CDS.1791

18. phosphatidylglycerol phosphate phosphatase (n-C14:0), EC 3.1.3.27
   H2O + Phosphatidylglycerophosphate (ditetradecanoyl, n-C14:0) => Phosphatidylglycerol (ditetradecanoyl, n-C14:0) + phosphate  (cytosol)
   Genes: ERR2221160.contigs.RAST.CDS.1008

19. myristoyl-cardiolipin synthase, EC 2.7.8.-
   2 Phosphatidylglycerol (ditetradecanoyl, n-C14:0) <=> cardiolipin (tetratetradecanoyl, n-C14:0) + Glycerol  (cytosol)
   Genes: ERR2221160.contigs.RAST.CDS.3488 or ERR2221160.contigs.RAST.CDS.1142 or ERR2221160.contigs.RAST.CDS.235

20. palmitoyl-cardiolipin synthase, EC 2.7.8.-
   2 Phosphatidylglycerol (dihexadecanoyl, n-C16:0) <=> cardiolipin (tetrahexadecanoyl, n-C16:0) + Glycerol  (cytosol)
   Genes: ERR2221160.contigs.RAST.CDS.235 or ERR2221160.contigs.RAST.CDS.1142 or ERR2221160.contigs.RAST.CDS.3488

21. stearoyl-cardiolipin synthase, EC 2.7.8.-
   2 Phosphatidylglycerol (dioctadecanoyl, n-C18:0) <=> cardiolipin (tetraoctadecanoyl, n-C18:0) + Glycerol  (cytosol)
   Genes: ERR2221160.contigs.RAST.CDS.235 or ERR2221160.contigs.RAST.CDS.1142 or ERR2221160.contigs.RAST.CDS.3488

22. anteisopentadecanoyl-cardiolipin synthase, EC 2.7.8.-
   2 Phosphatidylglycerol (12-methyl-tetradecanoyl, anteiso-C15) <=> cardiolipin (12-methyl-tetradecanoyl, anteiso-C15) + Glycerol  (cytosol)
   Genes: ERR2221160.contigs.RAST.CDS.235 or ERR2221160.contigs.RAST.CDS.3488 or ERR2221160.contigs.RAST.CDS.1142

23. anteisoheptadecanoyl-cardiolipin synthase, EC 2.7.8.-
   2 Phosphatidylglycerol (14-methyl-hexadecanoyl, anteiso-C17) <=> cardiolipin (14-methyl-hexadecanoyl, anteiso-C17) + Glycerol  (cytosol)
   Genes: ERR2221160.contigs.RAST.CDS.235 or ERR2221160.contigs.RAST.CDS.1142 or ERR2221160.contigs.RAST.CDS.3488

24. isotetradecanoyl-cardiolipin synthase, EC 2.7.8.-
   2 Phosphatidylglycerol (12-methyltridecanoyl, iso-C14) <=> cardiolipin (12-methyl-tridecanoyl, iso-C14) + Glycerol  (cytosol)
   Genes: ERR2221160.contigs.RAST.CDS.235 or ERR2221160.contigs.RAST.CDS.3488 or ERR2221160.contigs.RAST.CDS.1142

25. isopentadecanoyl-cardiolipin synthase, EC 2.7.8.-
   2 Phosphatidylglycerol (13-methyltetradecanoyl, iso-C15) <=> cardiolipin (13-methyl-tetradecanoyl, iso-C15) + Glycerol  (cytosol)
   Genes: ERR2221160.contigs.RAST.CDS.235 or ERR2221160.contigs.RAST.CDS.3488 or ERR2221160.contigs.RAST.CDS.1142

26. isohexadecanoyl-cardiolipin synthase, EC 2.7.8.-
   2 Phosphatidylglycerol (14-methylpentadecanoyl, iso-C16) <=> cardiolipin (14-methyl-pentadecanoyl, iso-C16) + Glycerol  (cytosol)
   Genes: ERR2221160.contigs.RAST.CDS.235 or ERR2221160.contigs.RAST.CDS.3488 or ERR2221160.contigs.RAST.CDS.1142

27. isoheptadecanoyl-cardiolipin synthase, EC 2.7.8.-
   2 Phosphatidylglycerol (15-methyl-hexadecanoyl, iso-C17) <=> cardiolipin (15-methyl-hexadecanoyl, iso-C17) + Glycerol  (cytosol)
   Genes: ERR2221160.contigs.RAST.CDS.1142 or ERR2221160.contigs.RAST.CDS.3488 or ERR2221160.contigs.RAST.CDS.235

28. Glycerol Kinase, EC 2.7.1.30
   ATP + Glycerol => ADP + Glycerol 3-phosphate + H+  (cytosol)
   Genes: ERR2221160.contigs.RAST.CDS.923 or ERR2221160.contigs.RAST.CDS.2697 or ERR2221160.contigs.RAST.CDS.513

29. glycerol-3-phosphate acyltransferase (C12:0), EC 2.3.1.15
   Dodecanoyl-ACP (n-C12:0ACP) + Glycerol 3-phosphate => 1-acyl-sn-glycerol 3-phosphate(2-) + acyl carrier protein  (cytosol)
   Genes: ERR2221160.contigs.RAST.CDS.2865 and (ERR2221160.contigs.RAST.CDS.3420 or ERR2221160.contigs.RAST.CDS.1902)

30. 1-tetradecanoyl-sn-glycerol 3-phosphate O-acyltransferase (n-C12:0), EC 2.3.1.51
   1-acyl-sn-glycerol 3-phosphate(2-) + Dodecanoyl-ACP (n-C12:0ACP) => acyl carrier protein + 1,2-didodecanoyl-sn-glycerol 3-phosphate  (cytosol)
   Genes: ERR2221160.contigs.RAST.CDS.835 or ERR2221160.contigs.RAST.CDS.1818

31. CDP-diacylglycerol synthetase (n-C12:0), EC 2.7.7.41
   CTP + H+ + 1,2-didodecanoyl-sn-glycerol 3-phosphate => CDP-1,2-didodecanoylglycerol + Diphosphate  (cytosol)
   Genes: ERR2221160.contigs.RAST.CDS.3659

32. Phosphatidylglycerol synthase (n-C12:0), EC 2.7.8.5
   CDP-1,2-didodecanoylglycerol + Glycerol 3-phosphate => CMP + H+ + Phosphatidylglycerophosphate (didodecanoyl, n-C12:0)  (cytosol)
   Genes: ERR2221160.contigs.RAST.CDS.1849 or ERR2221160.contigs.RAST.CDS.236 or ERR2221160.contigs.RAST.CDS.1791

33. phosphatidylglycerol phosphate phosphatase (n-C14:0), EC 3.1.3.27
   H2O + Phosphatidylglycerophosphate (didodecanoyl, n-C12:0) => Phosphatidylglycerol (didodecanoyl, n-C12:0) + phosphate  (cytosol)
   Genes: ERR2221160.contigs.RAST.CDS.1008

34. Phosphatidylserine syntase (n-C12:0), EC 2.7.8.8
   CDP-1,2-didodecanoylglycerol + L-serine => CMP + H+ + phosphatidylserine (didodecanoyl, n-C12:0)  (cytosol)
   Genes: ERR2221160.contigs.RAST.CDS.942

35. Phosphatidylserine decarboxylase (n-C12:0), EC 4.1.1.65
   H+ + phosphatidylserine (didodecanoyl, n-C12:0) => CO2 + phosphatidylethanolamine (didodecanoyl, n-C12:0)  (cytosol)
   Genes: ERR2221160.contigs.RAST.CDS.943

36. Lysophospholipase L1 (2-acylglycerophosphotidate, n-C12:0), EC 3.1.1.5
   1-acyl-sn-glycerol 3-phosphate(2-) + H2O => laurate + Glycerol 3-phosphate + H+  (cytosol)
   Genes: ERR2221160.contigs.RAST.CDS.1264

37. glycerol-3-phosphate acyltransferase (C14:0), EC 2.3.1.15
   Glycerol 3-phosphate + Myristoyl-ACP (n-C14:0ACP) => 1-tetradecanoyl-sn-glycerol 3-phosphate + acyl carrier protein  (cytosol)
   Genes: (ERR2221160.contigs.RAST.CDS.3420 or ERR2221160.contigs.RAST.CDS.1902) and ERR2221160.contigs.RAST.CDS.2865

38. 1-tetradecanoyl-sn-glycerol 3-phosphate O-acyltransferase (n-C14:0), EC 2.3.1.51
   1-tetradecanoyl-sn-glycerol 3-phosphate + Myristoyl-ACP (n-C14:0ACP) => acyl carrier protein + 1,2-ditetradecanoyl-sn-glycerol 3-phosphate  (cytosol)
   Genes: ERR2221160.contigs.RAST.CDS.835 or ERR2221160.contigs.RAST.CDS.1818

39. Lysophospholipase L1 (2-acylglycerophosphotidate, n-C14:0), EC 3.1.1.5
   1-tetradecanoyl-sn-glycerol 3-phosphate + H2O => Glycerol 3-phosphate + H+ + tetradecanoate (n-C14:0)  (cytosol)
   Genes: ERR2221160.contigs.RAST.CDS.1264

40. glycerol-3-phosphate acyltransferase (C14:1), EC 2.3.1.15
   Glycerol 3-phosphate + cis-tetradec-7-enoyl-[acyl-carrier protein] (n-C14:1) => 1-tetradec-7-enoyl-sn-glycerol 3-phosphate + acyl carrier protein  (cytosol)
   Genes: ERR2221160.contigs.RAST.CDS.2865 and (ERR2221160.contigs.RAST.CDS.1902 or ERR2221160.contigs.RAST.CDS.3420)

41. 1-tetradec-7-enoyl-sn-glycerol 3-phosphate O-acyltransferase (n-C14:1), EC 2.3.1.51
   1-tetradec-7-enoyl-sn-glycerol 3-phosphate + cis-tetradec-7-enoyl-[acyl-carrier protein] (n-C14:1) => acyl carrier protein + 1,2-ditetradec-7-enoyl-sn-glycerol 3-phosphate  (cytosol)
   Genes: ERR2221160.contigs.RAST.CDS.835 or ERR2221160.contigs.RAST.CDS.1818

42. CDP-diacylglycerol synthetase (n-C14:1), EC 2.7.7.41
   CTP + H+ + 1,2-ditetradec-7-enoyl-sn-glycerol 3-phosphate => CDP-1,2-ditetradec-7-enoylglycerol + Diphosphate  (cytosol)
   Genes: ERR2221160.contigs.RAST.CDS.3659

43. Phosphatidylglycerol synthase (n-C14:1), EC 2.7.8.5
   CDP-1,2-ditetradec-7-enoylglycerol + Glycerol 3-phosphate => CMP + H+ + Phosphatidylglycerophosphate (ditetradec-7-enoyl, n-C14:1)  (cytosol)
   Genes: ERR2221160.contigs.RAST.CDS.1849 or ERR2221160.contigs.RAST.CDS.236 or ERR2221160.contigs.RAST.CDS.1791

44. phosphatidylglycerol phosphate phosphatase (n-C14:1), EC 3.1.3.27
   H2O + Phosphatidylglycerophosphate (ditetradec-7-enoyl, n-C14:1) => Phosphatidylglycerol (ditetradec-7-enoyl, n-C14:1) + phosphate  (cytosol)
   Genes: ERR2221160.contigs.RAST.CDS.1008

45. Phosphatidylserine syntase (n-C14:1), EC 2.7.8.8
   CDP-1,2-ditetradec-7-enoylglycerol + L-serine => CMP + H+ + phosphatidylserine (ditetradec-7-enoyl, n-C14:1)  (cytosol)
   Genes: ERR2221160.contigs.RAST.CDS.942

46. Phosphatidylserine decarboxylase (n-C14:1), EC 4.1.1.65
   H+ + phosphatidylserine (ditetradec-7-enoyl, n-C14:1) => CO2 + phosphatidylethanolamine (ditetradec-7-enoyl, n-C14:1)  (cytosol)
   Genes: ERR2221160.contigs.RAST.CDS.943

47. Lysophospholipase L1 (2-acylglycerophosphotidate, n-C14:1), EC 3.1.1.5
   1-tetradec-7-enoyl-sn-glycerol 3-phosphate + H2O => Glycerol 3-phosphate + H+ + tetradecenoate (n-C14:1)  (cytosol)
   Genes: ERR2221160.contigs.RAST.CDS.1264

48. glycerol-3-phosphate acyltransferase (C16:0), EC 2.3.1.15
   Glycerol 3-phosphate + Palmitoyl-ACP (n-C16:0ACP) => 1-hexadecanoyl-sn-glycerol 3-phosphate + acyl carrier protein  (cytosol)
   Genes: (ERR2221160.contigs.RAST.CDS.1902 or ERR2221160.contigs.RAST.CDS.3420) and ERR2221160.contigs.RAST.CDS.2865

49. palmitoyl-1-acylglycerol-3-phosphate O-acyltransferase, EC 2.3.1.51
   1-hexadecanoyl-sn-glycerol 3-phosphate + Palmitoyl-CoA (n-C16:0CoA) => CoA + 1,2-dihexadecanoyl-sn-glycerol 3-phosphate  (cytosol)
   Genes: ERR2221160.contigs.RAST.CDS.835 or ERR2221160.contigs.RAST.CDS.1818

50. CDP-diacylglycerol synthetase (n-C16:0), EC 2.7.7.41
   CTP + H+ + 1,2-dihexadecanoyl-sn-glycerol 3-phosphate => CDP-1,2-dihexadecanoylglycerol + Diphosphate  (cytosol)
   Genes: ERR2221160.contigs.RAST.CDS.3659

51. Phosphatidylglycerol synthase (n-C16:0), EC 2.7.8.5
   CDP-1,2-dihexadecanoylglycerol + Glycerol 3-phosphate => CMP + H+ + Phosphatidylglycerophosphate (dihexadecanoyl, n-C16:0)  (cytosol)
   Genes: ERR2221160.contigs.RAST.CDS.1849 or ERR2221160.contigs.RAST.CDS.1791 or ERR2221160.contigs.RAST.CDS.236

52. phosphatidylglycerol phosphate phosphatase (n-C16:0), EC 3.1.3.27
   H2O + Phosphatidylglycerophosphate (dihexadecanoyl, n-C16:0) => Phosphatidylglycerol (dihexadecanoyl, n-C16:0) + phosphate  (cytosol)
   Genes: ERR2221160.contigs.RAST.CDS.1008

53. Phosphatidylserine syntase (n-C16:0), EC 2.7.8.8
   CDP-1,2-dihexadecanoylglycerol + L-serine => CMP + H+ + phosphatidylserine (dihexadecanoyl, n-C16:0)  (cytosol)
   Genes: ERR2221160.contigs.RAST.CDS.942

54. Phosphatidylserine decarboxylase (n-C16:0), EC 4.1.1.65
   H+ + phosphatidylserine (dihexadecanoyl, n-C16:0) => CO2 + phosphatidylethanolamine (dihexadecanoyl, n-C16:0)  (cytosol)
   Genes: ERR2221160.contigs.RAST.CDS.943

55. 1-hexadecanoyl-sn-glycerol 3-phosphate O-acyltransferase (n-C16:0), EC 2.3.1.51
   1-hexadecanoyl-sn-glycerol 3-phosphate + Palmitoyl-ACP (n-C16:0ACP) => acyl carrier protein + 1,2-dihexadecanoyl-sn-glycerol 3-phosphate  (cytosol)
   Genes: ERR2221160.contigs.RAST.CDS.835 or ERR2221160.contigs.RAST.CDS.1818

56. Lysophospholipase L1 (2-acylglycerophosphotidate, n-C16:0), EC 3.1.1.5
   1-hexadecanoyl-sn-glycerol 3-phosphate + H2O => Glycerol 3-phosphate + H+ + Hexadecanoate (n-C16:0)  (cytosol)
   Genes: ERR2221160.contigs.RAST.CDS.1264

57. glycerol-3-phosphate acyltransferase (C16:1), EC 2.3.1.15
   Glycerol 3-phosphate + cis-hexadec-9-enoyl-[acyl-carrier protein] (n-C16:1) => 1-hexadec-9-enoyl-sn-glycerol 3-phosphate + acyl carrier protein  (cytosol)
   Genes: (ERR2221160.contigs.RAST.CDS.3420 or ERR2221160.contigs.RAST.CDS.1902) and ERR2221160.contigs.RAST.CDS.2865

58. 1-hexadec-7-enoyl-sn-glycerol 3-phosphate O-acyltransferase (n-C16:1), EC 2.3.1.51
   1-hexadec-9-enoyl-sn-glycerol 3-phosphate + cis-hexadec-9-enoyl-[acyl-carrier protein] (n-C16:1) => acyl carrier protein + 1,2-dihexadec-9-enoyl-sn-glycerol 3-phosphate  (cytosol)
   Genes: ERR2221160.contigs.RAST.CDS.1818 or ERR2221160.contigs.RAST.CDS.835

59. CDP-diacylglycerol synthetase (n-C16:1), EC 2.7.7.41
   CTP + H+ + 1,2-dihexadec-9-enoyl-sn-glycerol 3-phosphate => CDP-1,2-dihexadec-9-enoylglycerol + Diphosphate  (cytosol)
   Genes: ERR2221160.contigs.RAST.CDS.3659

60. Phosphatidylglycerol synthase (n-C16:1), EC 2.7.8.5
   CDP-1,2-dihexadec-9-enoylglycerol + Glycerol 3-phosphate => CMP + H+ + Phosphatidylglycerophosphate (dihexadec-9-enoyl, n-C16:1)  (cytosol)
   Genes: ERR2221160.contigs.RAST.CDS.1849 or ERR2221160.contigs.RAST.CDS.236 or ERR2221160.contigs.RAST.CDS.1791

61. phosphatidylglycerol phosphate phosphatase (n-C16:1), EC 3.1.3.27
   H2O + Phosphatidylglycerophosphate (dihexadec-9-enoyl, n-C16:1) => Phosphatidylglycerol (dihexadec-9-enoyl, n-C16:1) + phosphate  (cytosol)
   Genes: ERR2221160.contigs.RAST.CDS.1008

62. Phosphatidylserine syntase (n-C16:1), EC 2.7.8.8
   CDP-1,2-dihexadec-9-enoylglycerol + L-serine => CMP + H+ + phosphatidylserine (dihexadec-9-enoyl, n-C16:1)  (cytosol)
   Genes: ERR2221160.contigs.RAST.CDS.942

63. Phosphatidylserine decarboxylase (n-C16:1), EC 4.1.1.65
   H+ + phosphatidylserine (dihexadec-9-enoyl, n-C16:1) => CO2 + phosphatidylethanolamine (dihexadec-9enoyl, n-C16:1)  (cytosol)
   Genes: ERR2221160.contigs.RAST.CDS.943

64. Lysophospholipase L1 (2-acylglycerophosphotidate, n-C16:1), EC 3.1.1.5
   1-hexadec-9-enoyl-sn-glycerol 3-phosphate + H2O => Glycerol 3-phosphate + H+ + Hexadecenoate (n-C16:1)  (cytosol)
   Genes: ERR2221160.contigs.RAST.CDS.1264

65. glycerol-3-phosphate acyltransferase (C18:0), EC 2.3.1.15
   Glycerol 3-phosphate + Octadecanoyl-ACP (n-C18:0ACP) => 1-octadecanoyl-sn-glycerol 3-phosphate + acyl carrier protein  (cytosol)
   Genes: ERR2221160.contigs.RAST.CDS.2865 and (ERR2221160.contigs.RAST.CDS.3420 or ERR2221160.contigs.RAST.CDS.1902)

66. stearoyl-1-acylglycerol-3-phosphate O-acyltransferase, EC 2.3.1.51
   1-octadecanoyl-sn-glycerol 3-phosphate + Stearoyl-CoA (n-C18:0CoA) => CoA + 1,2-dioctadecanoyl-sn-glycerol 3-phosphate  (cytosol)
   Genes: ERR2221160.contigs.RAST.CDS.1818 or ERR2221160.contigs.RAST.CDS.835

67. CDP-diacylglycerol synthetase (n-C18:0), EC 2.7.7.41
   CTP + H+ + 1,2-dioctadecanoyl-sn-glycerol 3-phosphate => CDP-1,2-dioctadecanoylglycerol + Diphosphate  (cytosol)
   Genes: ERR2221160.contigs.RAST.CDS.3659

68. Phosphatidylglycerol synthase (n-C18:0), EC 2.7.8.5
   CDP-1,2-dioctadecanoylglycerol + Glycerol 3-phosphate => CMP + H+ + Phosphatidylglycerophosphate (dioctadecanoyl, n-C18:0)  (cytosol)
   Genes: ERR2221160.contigs.RAST.CDS.236 or ERR2221160.contigs.RAST.CDS.1791 or ERR2221160.contigs.RAST.CDS.1849

69. phosphatidylglycerol phosphate phosphatase (n-C18:0), EC 3.1.3.27
   H2O + Phosphatidylglycerophosphate (dioctadecanoyl, n-C18:0) => Phosphatidylglycerol (dioctadecanoyl, n-C18:0) + phosphate  (cytosol)
   Genes: ERR2221160.contigs.RAST.CDS.1008

70. Phosphatidylserine syntase (n-C18:0), EC 2.7.8.8
   CDP-1,2-dioctadecanoylglycerol + L-serine => CMP + H+ + phosphatidylserine (dioctadecanoyl, n-C18:0)  (cytosol)
   Genes: ERR2221160.contigs.RAST.CDS.942

71. Phosphatidylserine decarboxylase (n-C18:0), EC 4.1.1.65
   H+ + phosphatidylserine (dioctadecanoyl, n-C18:0) => CO2 + phosphatidylethanolamine (dioctadecanoyl, n-C18:0)  (cytosol)
   Genes: ERR2221160.contigs.RAST.CDS.943

72. 1-octadecanoyl-sn-glycerol 3-phosphate O-acyltransferase (n-C18:0), EC 2.3.1.51
   1-octadecanoyl-sn-glycerol 3-phosphate + Octadecanoyl-ACP (n-C18:0ACP) => acyl carrier protein + 1,2-dioctadecanoyl-sn-glycerol 3-phosphate  (cytosol)
   Genes: ERR2221160.contigs.RAST.CDS.835 or ERR2221160.contigs.RAST.CDS.1818

73. Lysophospholipase L1 (2-acylglycerophosphotidate, n-C18:0), EC 3.1.1.5
   1-octadecanoyl-sn-glycerol 3-phosphate + H2O => Glycerol 3-phosphate + H+ + octadecanoate (n-C18:0)  (cytosol)
   Genes: ERR2221160.contigs.RAST.CDS.1264

74. glycerol-3-phosphate acyltransferase (C18:1), EC 2.3.1.15
   Glycerol 3-phosphate + cis-octadec-11-enoyl-[acyl-carrier protein] (n-C18:1) => 1-octadec-11-enoyl-sn-glycerol 3-phosphate + acyl carrier protein  (cytosol)
   Genes: ERR2221160.contigs.RAST.CDS.2865 and (ERR2221160.contigs.RAST.CDS.3420 or ERR2221160.contigs.RAST.CDS.1902)

75. 1-octadec-7-enoyl-sn-glycerol 3-phosphate O-acyltransferase (n-C18:1), EC 2.3.1.51
   1-octadec-11-enoyl-sn-glycerol 3-phosphate + cis-octadec-11-enoyl-[acyl-carrier protein] (n-C18:1) => acyl carrier protein + 1,2-dioctadec-11-enoyl-sn-glycerol 3-phosphate  (cytosol)
   Genes: ERR2221160.contigs.RAST.CDS.1818 or ERR2221160.contigs.RAST.CDS.835

76. CDP-diacylglycerol synthetase (n-C18:1), EC 2.7.7.41
   CTP + H+ + 1,2-dioctadec-11-enoyl-sn-glycerol 3-phosphate => CDP-1,2-dioctadec-11-enoylglycerol + Diphosphate  (cytosol)
   Genes: ERR2221160.contigs.RAST.CDS.3659

77. Phosphatidylglycerol synthase (n-C18:1), EC 2.7.8.5
   CDP-1,2-dioctadec-11-enoylglycerol + Glycerol 3-phosphate => CMP + H+ + Phosphatidylglycerophosphate (dioctadec-11-enoyl, n-C18:1)  (cytosol)
   Genes: ERR2221160.contigs.RAST.CDS.236 or ERR2221160.contigs.RAST.CDS.1791 or ERR2221160.contigs.RAST.CDS.1849

78. phosphatidylglycerol phosphate phosphatase (n-C18:1), EC 3.1.3.27
   H2O + Phosphatidylglycerophosphate (dioctadec-11-enoyl, n-C18:1) => Phosphatidylglycerol (dioctadec-11-enoyl, n-C18:1) + phosphate  (cytosol)
   Genes: ERR2221160.contigs.RAST.CDS.1008

79. Phosphatidylserine syntase (n-C18:1), EC 2.7.8.8
   CDP-1,2-dioctadec-11-enoylglycerol + L-serine => CMP + H+ + phosphatidylserine (dioctadec-11-enoyl, n-C18:1)  (cytosol)
   Genes: ERR2221160.contigs.RAST.CDS.942

80. Phosphatidylserine decarboxylase (n-C18:1), EC 4.1.1.65
   H+ + phosphatidylserine (dioctadec-11-enoyl, n-C18:1) => CO2 + phosphatidylethanolamine (dioctadec-11-enoyl, n-C18:1)  (cytosol)
   Genes: ERR2221160.contigs.RAST.CDS.943

81. Lysophospholipase L1 (2-acylglycerophosphotidate, n-C18:1), EC 3.1.1.5
   1-octadec-11-enoyl-sn-glycerol 3-phosphate + H2O => Glycerol 3-phosphate + H+ + octadecenoate (n-C18:1)  (cytosol)
   Genes: ERR2221160.contigs.RAST.CDS.1264

82. anteisopentadecanoyl-glycerol-3-phosphate O-acyltransferase, EC 2.3.1.15
   fa4coa,Anteiso-C15:0 CoA Anteisopentadecanoyl-CoA + Glycerol 3-phosphate + H+ => 1-anteisopentadecanoyl-sn-glycerol 3-phosphate (12-methyl-tetradecanoyl, anteiso-C15) + CoA  (cytosol)
   Genes: (ERR2221160.contigs.RAST.CDS.1902 or ERR2221160.contigs.RAST.CDS.3420) and ERR2221160.contigs.RAST.CDS.2865

83. anteisopentadecanoyl-1-acylglycerol-3-phosphate O-acyltransferase, EC 2.3.1.51
   1-anteisopentadecanoyl-sn-glycerol 3-phosphate (12-methyl-tetradecanoyl, anteiso-C15) + fa4coa,Anteiso-C15:0 CoA Anteisopentadecanoyl-CoA => CoA + H+ + 1,2-dianteisopentadecanoyl-sn-glycerol 3-phosphate (12-methyl-tetradecanoyl, anteiso-C15)  (cytosol)
   Genes: ERR2221160.contigs.RAST.CDS.835 or ERR2221160.contigs.RAST.CDS.1818

84. anteisopentadecanoyl-phosphatidate cytidylyltransferase, EC 2.7.7.41
   CTP + H+ + 1,2-dianteisopentadecanoyl-sn-glycerol 3-phosphate (12-methyl-tetradecanoyl, anteiso-C15) => CDP-1,2-dianteisopentadecanoylglycerol (12-methyl-tetradecanoyl, anteiso-C15) + Diphosphate  (cytosol)
   Genes: ERR2221160.contigs.RAST.CDS.3659

85. anteisopentadecanoyl-CDPdiacylglycerolsn-glycerol-3-phosphate 3-phosphatidyltransferase, EC 2.7.8.5
   CDP-1,2-dianteisopentadecanoylglycerol (12-methyl-tetradecanoyl, anteiso-C15) + Glycerol 3-phosphate => CMP + H+ + Phosphatidylglycerophosphate (12-methyl-tetradecanoyl, anteiso-C15)  (cytosol)
   Genes: ERR2221160.contigs.RAST.CDS.236 or ERR2221160.contigs.RAST.CDS.1791 or ERR2221160.contigs.RAST.CDS.1849

86. anteisopentadecanoyl-Phosphatidylglycerophosphate phosphohydrolase, EC 3.1.3.27
   H2O + Phosphatidylglycerophosphate (12-methyl-tetradecanoyl, anteiso-C15) => Phosphatidylglycerol (12-methyl-tetradecanoyl, anteiso-C15) + phosphate  (cytosol)
   Genes: ERR2221160.contigs.RAST.CDS.1008

87. anteisopentadecanoyl-CDPdiacylglycerol-serine O-phosphatidyltransferase, EC 2.7.8.8
   CDP-1,2-dianteisopentadecanoylglycerol (12-methyl-tetradecanoyl, anteiso-C15) + L-serine => CMP + H+ + Phosphatidylserine (12-methyl-tetradecanoyl, anteiso-C15)  (cytosol)
   Genes: ERR2221160.contigs.RAST.CDS.942

88. anteisopentadecanoyl-phosphatidylserine decarboxylase, EC 4.1.1.65
   H+ + Phosphatidylserine (12-methyl-tetradecanoyl, anteiso-C15) => CO2 + Phosphatidylethanolamine (12-methyl-tetradecanoyl, anteiso-C15)  (cytosol)
   Genes: ERR2221160.contigs.RAST.CDS.943

89. anteisoheptadecanoyl-glycerol-3-phosphate O-acyltransferase, EC 2.3.1.15
   fa12coa,Anteiso-C17:0 CoA Anteisoheptadecanoyl-CoA + Glycerol 3-phosphate => 1-anteisoheptadecanoyl-sn-glycerol 3-phosphate (14-methyl-hexadecanoyl, anteiso-C17) + CoA  (cytosol)
   Genes: (ERR2221160.contigs.RAST.CDS.3420 or ERR2221160.contigs.RAST.CDS.1902) and ERR2221160.contigs.RAST.CDS.2865

90. anteisoheptadecanoyl-1-acylglycerol-3-phosphate O-acyltransferase, EC 2.3.1.51
   1-anteisoheptadecanoyl-sn-glycerol 3-phosphate (14-methyl-hexadecanoyl, anteiso-C17) + fa12coa,Anteiso-C17:0 CoA Anteisoheptadecanoyl-CoA => CoA + 1,2-dianteisoheptadecanoyl-sn-glycerol 3-phosphate (14-methyl-hexadecanoyl, anteiso-C17)  (cytosol)
   Genes: ERR2221160.contigs.RAST.CDS.835 or ERR2221160.contigs.RAST.CDS.1818

91. anteisoheptadecanoyl-phosphatidate cytidylyltransferase, EC 2.7.7.41
   CTP + H+ + 1,2-dianteisoheptadecanoyl-sn-glycerol 3-phosphate (14-methyl-hexadecanoyl, anteiso-C17) => CDP-1,2-dianteisoheptadecanoylglycerol (14-methyl-hexadecanoyl, anteiso-C17) + Diphosphate  (cytosol)
   Genes: ERR2221160.contigs.RAST.CDS.3659

Subsystem: Glycerophospholipid metabolism